bin_038 (David-Lee86/min-com-choc): Reactions with no subsystem (part 6 of 6)
Organism: an organism or community that the file does not name
930 reactions and 906 genes.

800. UDP-N-acetylmuramoyl-L-alanyl-D-glutamyl-meso-2,6-diaminopimelate ligase (UDP-NACMURALGLDAPAALIG-RXN)
   UDP-N-acetyl-α-D-muramoyl-L-alanyl-γ-D-glutamyl-meso-2,6-diaminopimelate + D-alanyl-D-alanine + ATP → H+ + UDP-N-acetyl-α-D-muramoyl-L-alanyl-γ-D-glutamyl-meso-2,6-diaminopimeloyl-D-alanyl-D-alanine + phosphate + ADP  (cytosol)
   Genes: bin_038_contig44_205543_206892_-

801. RXN-11028
   UDP-N-acetyl-α-D-muramoyl-L-alanyl-γ-D-glutamyl-meso-2,6-diaminopimeloyl-D-alanyl-D-alanine + trans,octacis-decaprenyl phosphate → Mur2Ac(oyl-L-Ala-γ-D-Glu-DAP-D-Ala-D-Ala)-PP-Dec + UMP  (cytosol)
   Genes: (bin_038_contig44_87139_87402_-) or (bin_038_contig44_86443_86967_-) or (bin_038_contig2_144695_145270_+) or (bin_038_contig44_86985_87188_-)

802. RXN-11029
   Mur2Ac(oyl-L-Ala-γ-D-Glu-DAP-D-Ala-D-Ala)-PP-Dec + UDP-N-acetyl-α-D-glucosamine ⇌ H+ + {β-D-GlcNAc-(1→4)-3-O-[L-Ala-γ-D-Glu-DAP-D-Ala-D-Ala]-Mur2Ac}-PP-Dec + UDP  (cytosol)
   Genes: bin_038_contig44_83905_84999_-

803. RXN-16336
   S-adenosyl-L-methionine + a (4E,8E)-sphinga-4,8-dienine ceramide → a 9-methyl-(4E,8E)-sphinga-4,8-dienine ceramide + S-adenosyl-L-homocysteine + H+  (cytosol)
   Genes: (bin_038_contig6_2221892_2223031_+) or (bin_038_contig6_2221595_2221747_+)

804. 4,4-dimethylzymosterol 4-hydroxylase (RXN66-310)
   14-demethyllanosterol + 2 a ferrocytochrome b5 + dioxygen + 2 H+ → 4α-hydroxymethyl-4β-methyl-5α-cholesta-8,24-dien-3β-ol + 2 a ferricytochrome b5 + H2O  (cytosol)

805. 4α-hydroxymethyl-4β-methyl-5α-cholesta-8,24-dien-3β-ol dehydrogenase (RXN66-311)
   4α-hydroxymethyl-4β-methyl-5α-cholesta-8,24-dien-3β-ol + 2 a ferrocytochrome b5 + dioxygen + 2 H+ → 4α-formyl-4β-methyl-5α-cholesta-8,24-dien-3β-ol + 2 a ferricytochrome b5 + 2 H2O  (cytosol)

806. 4α-formyl-4β-methyl-5α-cholesta-8,24-dien-3β-ol 4-hydroxylase (RXN66-312)
   4α-formyl-4β-methyl-5α-cholesta-8,24-dien-3β-ol + 2 a ferrocytochrome b5 + dioxygen + H+ → 4α-carboxy-4β-methyl-5α-cholesta-8,24-dien-3β-ol + 2 a ferricytochrome b5 + H2O  (cytosol)

807. Thiosulfate-ABC transport (ABC-7-RXN)
   ATP [cytosol] + thiosulfate [extracellular] + H2O [cytosol] → ADP [cytosol] + phosphate [cytosol] + thiosulfate [cytosol] + H+ [cytosol]
   Genes: bin_038_contig25_55101_56264_-

808. UDP-N-acetylmuramoyl-L-alanyl-D-glutamyl-L-lysine:alanyl-D-alanine (6.3.2.10-RXN)
   UDP-N-acetyl-α-D-muramoyl-L-alanyl-γ-D-glutamyl-L-lysine + D-alanyl-D-alanine + ATP → H+ + UDP-N-acetyl-α-D-muramoyl-L-alanyl-γ-D-glutamyl-L-lysyl-D-alanyl-D-alanine + phosphate + ADP  (cytosol)
   Genes: bin_038_contig44_205543_206892_-

809. RXN-14056
   (R)-methylmalonate-semialdehyde ⇌ (S)-methylmalonate-semialdehyde  (cytosol)

810. ribose ABC transporter (TRANS-RXN-332)
   D-ribose [extracellular] + ATP [cytosol] + H2O [cytosol] → D-ribose [cytosol] + ADP [cytosol] + phosphate [cytosol] + H+ [cytosol]
   Genes: (bin_038_contig2_248507_250021_+) or (bin_038_contig2_328962_329381_+) or (bin_038_contig2_327636_328946_+)

811. methylsterol monooxygenase (1.14.13.72-RXN)
   4,4-dimethyl-5α-cholest-7-en-3β-ol + dioxygen + 2 a ferrocytochrome b5 + 2 H+ → 4α-hydroxymethyl-4β-methyl-5α-cholest-7-en-3β-ol + H2O + 2 a ferricytochrome b5  (cytosol)

812. methylsterol monooxygenase (RXN-6271)
   4α-hydroxymethyl-4β-methyl-5α-cholest-7-en-3β-ol + 2 a ferrocytochrome b5 + dioxygen + 2 H+ → 3β-hydroxy-4β-methyl-5α-cholest-7-ene-4α-carbaldehyde + 2 a ferricytochrome b5 + 2 H2O  (cytosol)

813. methylsterol monooxygenase (RXN-6269)
   3β-hydroxy-4β-methyl-5α-cholest-7-ene-4α-carbaldehyde + 2 a ferrocytochrome b5 + dioxygen + H+ → 3β-hydroxy-4β-methyl-5α-cholest-7-ene-4α-carboxylate + 2 a ferricytochrome b5 + H2O  (cytosol)

814. 4,4-dimethyl-5α-cholesta-8-en-3-β-ol 4-hydroxylase (RXN66-15)
   4,4-dimethyl-5α-cholesta-8-en-3β-ol + dioxygen + 2 a ferrocytochrome b5 + 2 H+ → 4α-hydroxymethyl-4β-methyl-5α-cholesta-8-en-3β-ol + H2O + 2 a ferricytochrome b5  (cytosol)

815. 4α-hydroxymethyl-4β-methyl-5α-cholesta-8-en-3β-ol 4-dehydrogenase (RXN66-16)
   4α-hydroxymethyl-4β-methyl-5α-cholesta-8-en-3β-ol + dioxygen + 2 a ferrocytochrome b5 + 2 H+ → 4α-formyl-4β-methyl-5α-cholesta-8-en-3β-ol + 2 H2O + 2 a ferricytochrome b5  (cytosol)

816. 4α-formyl-4β-methyl-5α-cholesta-8-en-3β-ol 4-hydroxylase (RXN66-17)
   4α-formyl-4β-methyl-5α-cholesta-8-en-3β-ol + dioxygen + 2 a ferrocytochrome b5 + H+ → 4α-carboxy-4β-methyl-5α-cholesta-8-en-3β-ol + H2O + 2 a ferricytochrome b5  (cytosol)

817. RXN-22608
   UDP-N-acetyl-α-D-muramoyl-L-alanyl-γ-D-glutamyl-meso-2,6-diaminopimelate + D-alanyl-D-lactate + ATP → UDP-N-acetyl-α-D-muramoyl-L-alanyl-γ-D-glutamyl-meso-2,6-diaminopimeloyl-D-alanyl-D-lactate + ADP + phosphate + H+  (cytosol)
   Genes: bin_038_contig44_205543_206892_-

818. RXN-21159
   cycloartanol + dioxygen + 2 a ferrocytochrome b5 + 2 H+ → (3β,9β)-4α-demethyl-4α-methylhydroxy-9,19-cyclolanost-3-ol + H2O + 2 a ferricytochrome b5  (cytosol)

819. RXN-21160
   (3β,9β)-4α-demethyl-4α-methylhydroxy-9,19-cyclolanost-3-ol + 2 a ferrocytochrome b5 + dioxygen + 2 H+ → (3β,9β)-4α-demethyl-4α-formyl-9,19-cyclolanost-3-ol + 2 a ferricytochrome b5 + 2 H2O  (cytosol)

820. RXN-21161
   (3β,9β)-4α-demethyl-4α-formyl-9,19-cyclolanost-3-ol + dioxygen + 2 a ferrocytochrome b5 + H+ → (3β,9β)-4α-demethyl-4α-carboxy-9,19-cyclolanost-3-ol + H2O + 2 a ferricytochrome b5  (cytosol)

821. ATP phosphohydrolase (monosaccharide-importing) (TRANS-RXN0-492)
   β-D-galactofuranose [extracellular] + ATP [cytosol] + H2O [cytosol] → β-D-galactofuranose [cytosol] + ADP [cytosol] + phosphate [cytosol] + H+ [cytosol]
   Genes: (bin_038_contig2_248507_250021_+) or (bin_038_contig2_328962_329381_+) or (bin_038_contig2_327636_328946_+)

822. ATP phosphohydrolase (monosaccharide-importing) (TRANS-RXN0-491)
   α-D-galactofuranose [extracellular] + ATP [cytosol] + H2O [cytosol] → α-D-galactofuranose [cytosol] + phosphate [cytosol] + ADP [cytosol] + H+ [cytosol]
   Genes: (bin_038_contig2_248507_250021_+) or (bin_038_contig2_328962_329381_+) or (bin_038_contig2_327636_328946_+)

823. xylose ABC transporter (ABC-33-RXN)
   ATP [cytosol] + H2O [cytosol] + D-xylose [extracellular] → ADP [cytosol] + phosphate [cytosol] + H+ [cytosol] + D-xylose [cytosol]
   Genes: (bin_038_contig2_248507_250021_+) or (bin_038_contig2_328962_329381_+) or (bin_038_contig2_327636_328946_+)

824. hexaprenyldihydroxybenzoate methyltransferase (RXN-11757)
   S-adenosyl-L-methionine + a 3,4-dihydroxy-5-all-trans-polyprenylbenzoate → a 3-methoxy-4-hydroxy-5-all-trans-polyprenylbenzoate + S-adenosyl-L-homocysteine + H+  (cytosol)
   Genes: bin_038_contig6_1688955_1689668_-

825. hexaprenyldihydroxybenzoate methyltransferase (RXN-9282)
   S-adenosyl-L-methionine + 3,4-dihydroxy-5-all-trans-decaprenylbenzoate → H+ + 3-methoxy-4-hydroxy-5-all-trans-decaprenylbenzoate + S-adenosyl-L-homocysteine  (cytosol)
   Genes: bin_038_contig6_1688955_1689668_-

826. rxn02989 (RXN-5721)
   2-amino-3-carboxymuconate-6-semialdehyde → quinolinate + H2O + H+  (cytosol)

827. hexaprenyldihydroxybenzoate methyltransferase (RXN-20172)
   S-adenosyl-L-methionine + 3-all trans-hexaprenyl-4,5-dihydroxybenzoate → 3-all trans-hexaprenyl-4-hydroxy-5-methoxybenzoate + S-adenosyl-L-homocysteine + H+  (cytosol)
   Genes: bin_038_contig6_1688955_1689668_-

828. D-galactose ABC transporter (TRANS-RXN-334)
   D-galactose [extracellular] + ATP [cytosol] + H2O [cytosol] → D-galactose [cytosol] + ADP [cytosol] + phosphate [cytosol] + H+ [cytosol]
   Genes: (bin_038_contig2_248507_250021_+) or (bin_038_contig2_328962_329381_+) or (bin_038_contig2_327636_328946_+)

829. ABC-2-RXN
   H2O [cytosol] + ATP [cytosol] + L-arabinose [extracellular] → phosphate [cytosol] + ADP [cytosol] + H+ [cytosol] + L-arabinose [cytosol]
   Genes: (bin_038_contig2_248507_250021_+) or (bin_038_contig2_328962_329381_+) or (bin_038_contig2_327636_328946_+)

830. RXN-16664
   a nascent peptidoglycan with (L-alanyl-γ-D-glutamyl-meso-2,6-diaminopimeloyl-D-alanine) tetrapeptide + H2O → a nascent peptidoglycan with (L-alanyl-γ-D-glutamyl-meso-2,6-diaminopimelate) tripeptide + D-alanine  (cytosol)
   Genes: bin_038_contig2_244021_245013_-

831. 23S rRNA (uracil1939-C5)-methyltransferase (RXN-11601)
   S-adenosyl-L-methionine + a uracil1939 in 23S rRNA → a 5-methyluracil1939 in 23S rRNA + S-adenosyl-L-homocysteine + H+  (cytosol)
   Genes: (bin_038_contig44_206917_207942_-) or (bin_038_contig45_68881_70254_-) or (bin_038_contig24_27707_27847_-) or (bin_038_contig24_28386_28610_-) or (bin_038_contig44_207951_208169_-)

832. RXN-17881
   an N-terminal L-cysteinyl-[protein] + hydrogen peroxide → an N-terminal 3-sulfeno-L-alanyl-[protein] + H2O  (cytosol)

833. RXN-17882
   an N-terminal 3-sulfeno-L-alanyl-[protein] + hydrogen peroxide → an N-terminal 3-sulfino-L-alanyl-[protein] + H2O  (cytosol)

834. RXN-17890
   an L-arginyl-[tRNAArg] + an N-terminal 3-sulfino-L-alanyl-[protein] → a tRNAArg + an N-terminal L-arginiyl-3-sulfino-L-alanyl-[protein] + H+  (cytosol)
   Genes: bin_038_contig6_2302336_2302467_+

835. RXN-17883
   an N-terminal 3-sulfino-L-alanyl-[protein] + hydrogen peroxide → an N-terminal 3-sulfo-L-alanyl-[protein] + H2O + H+  (cytosol)

836. RXN-17891
   an L-arginyl-[tRNAArg] + an N-terminal 3-sulfo-L-alanyl-[protein] → a tRNAArg + an N-terminal L-arginiyl-3-sulfo-L-alanyl-[protein] + H+  (cytosol)
   Genes: bin_038_contig6_2302336_2302467_+

837. 3.4.21.92-RXN (3.4.25.1-RXN)
   H2O + a protein → 2 a peptide + 2 H+  (cytosol)
   Genes: bin_038_contig6_2174019_2174393_-

838. L-lysyl-D-alanine carboxypeptidase (3.4.17.13-RXN)
   N-acetyl-D-glucosaminyl-N-acetylmuramoyl-L-alanyl-D-glutamyl-6-carboxy-L-lysyl-D-alanine + H2O → N-acetyl-D-glucosaminyl-N-acetylmuramoyl-L-alanyl-D-glutamyl-6-carboxy-L-lysine + D-alanine  (cytosol)
   Genes: bin_038_contig2_244021_245013_-

839. RXN-11811
   ammonia + H+ ⇌ ammonium  (cytosol)

840. RXN-16765
   NADPH → 1,2-dihydro-β-NADP  (cytosol)

841. O3-Acetyl-L-serine acetate-lyase (adding hydrogen sulfide) (RXN-12726)
   O-acetyl-L-serine + hydrogen selenide → L-selenocysteine + acetate + H+  (cytosol)
   Genes: (bin_038_contig25_54422_54685_-) or (bin_038_contig25_39381_40349_+) or (bin_038_contig6_1471305_1471898_-) or (bin_038_contig6_1470473_1471258_-) or (bin_038_contig25_54595_55050_-)

842. RXN-12539
   4-(methylsulfanyl)-2-oxobutanoate + hydroxyl radical → ethene + methanethiol + 2 CO2  (cytosol)

843. O-Acetyl-L-homoserine acetate-lyase (adding methanethiol) (O-ACETYLHOMOSERINE-THIOL-LYASE-RXN)
   O-acetyl-L-homoserine + methanethiol → L-methionine + acetate + H+  (cytosol)
   Genes: (bin_038_contig41_59036_60322_-) or (bin_038_contig44_244560_245159_-) or (bin_038_contig44_245044_245841_-)

844. 23S rRNA pseudouridine2457 synthase (RXN-11834)
   uridine2457 in 23S rRNA → a pseudouridine2457 in 23S rRNA  (cytosol)
   Genes: (bin_038_contig2_233123_233569_-) or (bin_038_contig2_232872_233057_-)

845. RXN-22287
   hydrosulfide ⇌ S2- + H+  (cytosol)

846. RXN-17914
   an adenosine-5'-diphospho-5'-(ribonucleotide)-[DNA] + H2O ⇌ AMP + a 5'-phospho-(ribonucleotide)-[DNA] + 2 H+  (cytosol)
   Genes: bin_038_contig6_2145701_2146402_-

847. D-ribulokinase (D-RIBULOKIN-RXN)
   D-ribulose + ATP → H+ + ADP + D-ribulose 5-phosphate  (cytosol)
   Genes: (bin_038_contig6_1665744_1665965_+) or (bin_038_contig6_1666687_1667679_+) or (bin_038_contig6_1666056_1666670_+)

848. RXN-22328
   antimonous acid ⇌ antimonite + 3 H+  (cytosol)

849. RXN-18693
   a thiocarboxylated [SAMP] C-terminal glycine + a uridine34 in tRNA + ATP + H2O → a [SAMP] C-terminal glycine + a 2-thiouridine34 in tRNA + AMP + diphosphate + 2 H+  (cytosol)
   Genes: (bin_038_contig2_231225_231629_-) or (bin_038_contig2_231629_232300_-)

850. 3.4.21.92-RXN
   a protein + ATP + 2 H2O → 2 a peptide + ADP + phosphate + 3 H+  (cytosol)
   Genes: bin_038_contig44_196566_197177_-

851. L-Dopachrome:oxygen oxidoreductase (RXN-11403)
   H+ + L-dopachrome → 5,6-dihydroxyindole + CO2  (cytosol)

852. L-Lysine-ABC transport (ABC-3-RXN)
   ATP [cytosol] + L-lysine [extracellular] + H2O [cytosol] → ADP [cytosol] + phosphate [cytosol] + L-lysine [cytosol] + H+ [cytosol]
   Genes: (bin_038_contig44_65393_66187_-) or (bin_038_contig44_155433_155948_-) or (bin_038_contig44_219298_220047_-)

853. L-Glutamate-ABC transport (3.6.3.21-RXN)
   H2O [cytosol] + a polar amino acid [extracellular] + ATP [cytosol] → phosphate [cytosol] + a polar amino acid [cytosol] + ADP [cytosol]
   Genes: (bin_038_contig44_65393_66187_-) or (bin_038_contig44_155433_155948_-) or (bin_038_contig44_219298_220047_-)

854. L-Histidine-ABC transport (ABC-14-RXN)
   ATP [cytosol] + L-histidine [extracellular] + H2O [cytosol] → ADP [cytosol] + phosphate [cytosol] + L-histidine [cytosol] + H+ [cytosol]
   Genes: (bin_038_contig44_65393_66187_-) or (bin_038_contig44_155433_155948_-) or (bin_038_contig44_219298_220047_-)

855. hexokinase (HEXOKINASE-RXN)
   a D-hexose + ATP → D-hexose 6-phosphate + ADP + H+  (cytosol)
   Genes: (bin_038_contig25_17769_18221_-) or (bin_038_contig6_173605_173892_-) or (bin_038_contig25_18218_18730_-) or (bin_038_contig6_174049_174471_-) or (bin_038_contig6_173006_173605_-)

856. L-Ornithine-ABC transport (ABC-37-RXN)
   ATP [cytosol] + L-ornithine [extracellular] + H2O [cytosol] → ADP [cytosol] + phosphate [cytosol] + L-ornithine [cytosol] + H+ [cytosol]
   Genes: (bin_038_contig44_65393_66187_-) or (bin_038_contig44_155433_155948_-) or (bin_038_contig44_219298_220047_-)

857. L-Aspartate-ABC transport (TRANS-RXN0-222)
   ATP [cytosol] + L-aspartate [extracellular] + H2O [cytosol] → ADP [cytosol] + L-aspartate [cytosol] + phosphate [cytosol] + H+ [cytosol]
   Genes: (bin_038_contig44_65393_66187_-) or (bin_038_contig44_155433_155948_-) or (bin_038_contig44_219298_220047_-)

858. L-Glutamate-ABC transport (ABC-13-RXN)
   ATP [cytosol] + L-glutamate [extracellular] + H2O [cytosol] → ADP [cytosol] + phosphate [cytosol] + L-glutamate [cytosol] + H+ [cytosol]
   Genes: (bin_038_contig44_65393_66187_-) or (bin_038_contig44_155433_155948_-) or (bin_038_contig44_219298_220047_-)

859. L-Glutamine-ABC transport (ABC-12-RXN)
   ATP [cytosol] + L-glutamine [extracellular] + H2O [cytosol] → ADP [cytosol] + phosphate [cytosol] + L-glutamine [cytosol] + H+ [cytosol]
   Genes: (bin_038_contig44_65393_66187_-) or (bin_038_contig44_155433_155948_-) or (bin_038_contig44_219298_220047_-)

860. 6.3.5.7-RXN
   L-glutamine + an L-glutamyl-[tRNAGln] + ATP + H2O → L-glutamate + an L-glutaminyl-[tRNAGln] + phosphate + ADP + H+  (cytosol)
   Genes: (bin_038_contig45_77157_78053_-) or (bin_038_contig45_79876_80178_-) or (bin_038_contig45_78058_78411_-) or (bin_038_contig6_1858594_1860393_-) or (bin_038_contig45_76951_77136_-) or (bin_038_contig45_78401_79810_-)

861. Asn-tRNAAsn:L-glutamine amido-ligase (ADP-forming) (6.3.5.6-RXN)
   L-glutamine + an L-aspartyl-[tRNAAsn] + ATP + H2O → L-glutamate + an L-asparaginyl-[tRNAAsn] + phosphate + ADP + H+  (cytosol)
   Genes: (bin_038_contig45_77157_78053_-) or (bin_038_contig45_79876_80178_-) or (bin_038_contig45_78058_78411_-) or (bin_038_contig6_1858594_1860393_-) or (bin_038_contig45_76951_77136_-) or (bin_038_contig45_78401_79810_-)

862. amino-acid racemase (RXN1G01-46)
   L-glutamine ⇌ D-glutamine  (cytosol)
   Genes: bin_038_contig44_128029_128841_-

863. L-Arginine-ABC transport (ABC-4-RXN)
   ATP [cytosol] + L-arginine [extracellular] + H2O [cytosol] → ADP [cytosol] + phosphate [cytosol] + L-arginine [cytosol] + H+ [cytosol]
   Genes: (bin_038_contig44_65393_66187_-) or (bin_038_contig44_155433_155948_-) or (bin_038_contig44_219298_220047_-)

864. RXN-14117
   phosphoenolpyruvate + GDP + H+ → pyruvate + GTP  (cytosol)
   Genes: (bin_038_contig11_95124_95600_-) or (bin_038_contig11_94156_95100_-)

865. 2-Amino-4-hydroxy-6-(erythro-1,2,3-trihydroxypropyl) (4.2.3.12-RXN)
   7,8-dihydroneopterin 3'-triphosphate → (6R)-6-pyruvoyl-5,6,7,8-tetrahydropterin + triphosphate + H+  (cytosol)
   Genes: bin_038_contig24_18558_18920_+

866. Orthophosphate-ABC transport (ABC-27-RXN)
   ATP [cytosol] + phosphate [extracellular] + H2O [cytosol] → ADP [cytosol] + 2 phosphate [cytosol] + H+ [cytosol]
   Genes: (bin_038_contig44_145549_146391_-) or (bin_038_contig44_144785_145552_-)

867. RXN-22326
   arsenate [extracellular] + ATP [cytosol] + H2O [cytosol] → arsenate [cytosol] + ADP [cytosol] + phosphate [cytosol] + H+ [cytosol]
   Genes: (bin_038_contig44_145549_146391_-) or (bin_038_contig44_144785_145552_-)

868. 2.4.1.198-RXN
   UDP-N-acetyl-α-D-glucosamine + a 1-phosphatidyl-1D-myo-inositol → a 6-(N-acetyl-α-D-glucosaminyl)-1-phosphatidyl-1D-myo-inositol + UDP + H+  (cytosol)
   Genes: bin_038_contig6_1597409_1598803_-

869. RXN-14249
   L-threonine + NAD+ → aminoacetone + CO2 + NADH  (cytosol)
   Genes: bin_038_contig44_137286_138347_+

870. L-Threonine:NAD+ oxidoreductase (THREODEHYD-RXN)
   L-threonine + NAD+ → L-2-amino-3-oxobutanoate + NADH + H+  (cytosol)
   Genes: bin_038_contig44_137286_138347_+

871. L-2-amino-3-oxobutanoate decarboxylation (spontaneous) (THREOSPON-RXN)
   L-2-amino-3-oxobutanoate + H+ → aminoacetone + CO2  (cytosol)

872. 3.1.11.2-RXN
   a [DNA]-3'-hydroxyl + H2O → a [DNA]-3'-hydroxyl + a 2'-deoxyribonucleoside 5'-monophosphate  (cytosol)
   Genes: bin_038_contig44_121860_122678_+

873. RNase P (3.1.26.5-RXN)
   a tRNA precursor with a 5' extension and a short 3' extension + H2O → a tRNA precursor with a short 3' extension + a tRNA fragment  (cytosol)
   Genes: (bin_038_contig6_1971022_1971180_+) or (bin_038_contig6_1971272_1972015_+)

874. RXN0-6480
   a tRNA precursor with a 5' extension + H2O → an uncharged tRNA + a tRNA fragment  (cytosol)
   Genes: (bin_038_contig6_1971022_1971180_+) or (bin_038_contig6_1971272_1972015_+)

875. 3-hydroxy 3-methylglutaryl coenzymeA reductase phosphatase (3.1.3.16-RXN)
   a [protein] (L-serine/L-threonine) phosphate + H2O → a [protein]-(L-serine/L-threonine) + phosphate  (cytosol)
   Genes: (bin_038_contig2_323499_324140_+) or (bin_038_contig6_311693_311938_+) or (bin_038_contig6_1801525_1802673_-) or (bin_038_contig16_247723_248796_+) or (bin_038_contig44_99505_99711_-) or (bin_038_contig44_99865_100077_-) or (bin_038_contig2_226776_228236_-) or (bin_038_contig6_1727035_1727994_+) or (bin_038_contig6_311974_313470_+) or (bin_038_contig44_100062_100367_-) or (bin_038_contig6_1725472_1727007_+)

876. protein kinase (PROTEIN-KINASE-RXN)
   ATP + a [protein]-(L-serine/L-threonine) → ADP + a [protein] (L-serine/L-threonine) phosphate + H+  (cytosol)
   Genes: (bin_038_contig6_1500980_1501339_-) or (bin_038_contig16_191466_193169_-) or (bin_038_contig6_436437_436667_-) or (bin_038_contig6_1334995_1335579_-) or (bin_038_contig6_1511869_1512108_+) or (bin_038_contig6_2070873_2072918_-) or (bin_038_contig2_226776_228236_-) or (bin_038_contig6_1501554_1502030_-) or (bin_038_contig6_2070491_2070928_-) or (bin_038_contig6_2050784_2051401_-) or (bin_038_contig11_142467_144110_-) or (bin_038_contig6_1994428_1997778_-) or (bin_038_contig6_1502324_1503304_-) or (bin_038_contig16_243218_245491_+) or (bin_038_contig11_142176_142349_-) or (bin_038_contig6_437203_438264_-) or (bin_038_contig6_1192660_1195812_-) or (bin_038_contig13_10654_12015_-) or (bin_038_contig16_241207_242457_+) or (bin_038_contig6_1512135_1512698_+) or (bin_038_contig16_242592_243074_+) or (bin_038_contig6_1969578_1970342_-) or (bin_038_contig6_2050058_2050648_-) or (bin_038_contig6_1334320_1334991_-) or (bin_038_contig25_15206_16993_+) or (bin_038_contig6_2072948_2076733_-) or (bin_038_contig6_1974723_1974965_-) or (bin_038_contig6_2076904_2077572_-) or (bin_038_contig2_313633_314901_+) or (bin_038_contig6_2046568_2049003_+) or (bin_038_contig16_126469_126750_+) or (bin_038_contig2_277312_279003_-) or (bin_038_contig16_131733_133550_+) or (bin_038_contig6_1407623_1409068_-) or (bin_038_contig16_125034_126440_+) or (bin_038_contig44_97697_99505_-) or (bin_038_contig6_1972086_1974710_-) or (bin_038_contig6_1409056_1411095_-) or (bin_038_contig6_1878662_1879564_+) or (bin_038_contig6_1572857_1576204_+) or (bin_038_contig13_5561_6865_+) or (bin_038_contig2_312914_313612_+) or (bin_038_contig6_2218957_2220174_-) or (bin_038_contig6_1411121_1411459_-) or (bin_038_contig16_240323_241162_+) or (bin_038_contig6_436901_437179_-)

877. phosphoenolpyruvate sugar phosphotransferase enzyme I (2.7.3.9-RXN)
   phosphoenolpyruvate + an [HPr]-L-histidine → pyruvate + an [HPr protein]-Nπ-phospho-L-histidine  (cytosol)
   Genes: (bin_038_contig25_40736_40993_+) or (bin_038_contig24_56774_58876_-) or (bin_038_contig25_41381_42877_+) or (bin_038_contig25_41151_41327_+)

878. RXN0-7169
   an [HPr protein]-Nπ-phospho-L-histidine + dihydroxyacetone → an [HPr]-L-histidine + glycerone phosphate  (cytosol)

879. RXN-17355
   a [PTS enzyme I]-Nπ-phospho-L-histidine + an [HPr]-L-histidine → a [PTS enzyme I]-L-histidine + an [HPr protein]-Nπ-phospho-L-histidine  (cytosol)

880. RXN-15157
   an [HPr protein]-Nπ-phospho-L-histidine [cytosol] + β-D-fructopyranose [extracellular] → β-D-fructopyranose 1-phosphate [cytosol] + an [HPr]-L-histidine [cytosol]
   Genes: bin_038_contig45_65031_65561_-

881. RXN-21080
   phosphoenolpyruvate + an [HPr]-L-histidine → an [HPr protein]-Nπ-phospho-L-histidine + pyruvate  (cytosol)

882. RXN-15151
   an [HPr protein]-Nπ-phospho-L-histidine [cytosol] + D-fructofuranose [extracellular] → D-fructofuranose 1-phosphate [cytosol] + an [HPr]-L-histidine [cytosol]
   Genes: bin_038_contig45_65031_65561_-

883. RXN-15155
   an [HPr protein]-Nπ-phospho-L-histidine [cytosol] + D-fructopyranose [extracellular] → D-fructopyranose 1-phosphate [cytosol] + an [HPr]-L-histidine [cytosol]
   Genes: bin_038_contig45_65031_65561_-

884. RXN-15084
   an [HPr protein]-Nπ-phospho-L-histidine [cytosol] + D-fructose [extracellular] → D-fructose 1-phosphate [cytosol] + an [HPr]-L-histidine [cytosol]
   Genes: bin_038_contig45_65031_65561_-

885. RXN-15150
   an [HPr protein]-Nπ-phospho-L-histidine [cytosol] + keto-D-fructose [extracellular] → keto-D-fructose 1-phosphate [cytosol] + an [HPr]-L-histidine [cytosol]
   Genes: bin_038_contig45_65031_65561_-

886. RXN-15154
   an [HPr protein]-Nπ-phospho-L-histidine [cytosol] + β-D-fructofuranose [extracellular] → β-D-fructofuranose 1-phosphate [cytosol] + an [HPr]-L-histidine [cytosol]
   Genes: bin_038_contig45_65031_65561_-

887. RXN-15152
   an [HPr protein]-Nπ-phospho-L-histidine [cytosol] + α-D-fructofuranose [extracellular] → α-D-fructofuranose 1-phosphate [cytosol] + an [HPr]-L-histidine [cytosol]
   Genes: bin_038_contig45_65031_65561_-

888. RXN-15164
   an [HPr protein]-Nπ-phospho-L-histidine [cytosol] + α-D-mannopyranose [extracellular] → α-D-mannopyranose 6-phosphate [cytosol] + an [HPr]-L-histidine [cytosol]
   Genes: (bin_038_contig24_93023_93529_-) or (bin_038_contig24_93598_93984_-) or (bin_038_contig41_150257_150739_-)

889. RXN-14815
   α-D-mannopyranose 6-phosphate ⇌ β-D-mannopyranose 6-phosphate  (cytosol)

890. RXN-15087
   an [HPr protein]-Nπ-phospho-L-histidine [cytosol] + D-mannose [extracellular] → D-mannose 6-phosphate [cytosol] + an [HPr]-L-histidine [cytosol]
   Genes: (bin_038_contig24_93023_93529_-) or (bin_038_contig24_93598_93984_-) or (bin_038_contig41_150257_150739_-)

891. RXN-15162
   an [HPr protein]-Nπ-phospho-L-histidine [cytosol] + aldehydo-D-mannose [extracellular] → aldehydo-D-mannose 6-phosphate [cytosol] + an [HPr]-L-histidine [cytosol]
   Genes: (bin_038_contig24_93023_93529_-) or (bin_038_contig24_93598_93984_-) or (bin_038_contig41_150257_150739_-)

892. TRANS-RXN-165
   an [HPr protein]-Nπ-phospho-L-histidine [cytosol] + D-Mannose [extracellular] → D-mannopyranose 6-phosphate [cytosol] + an [HPr]-L-histidine [cytosol]
   Genes: (bin_038_contig24_93023_93529_-) or (bin_038_contig24_93598_93984_-) or (bin_038_contig41_150257_150739_-)

893. RXN-15165
   an [HPr protein]-Nπ-phospho-L-histidine [cytosol] + β-D-mannopyranose [extracellular] → β-D-mannopyranose 6-phosphate [cytosol] + an [HPr]-L-histidine [cytosol]
   Genes: (bin_038_contig24_93023_93529_-) or (bin_038_contig24_93598_93984_-) or (bin_038_contig41_150257_150739_-)

894. D-glucosamine transport via PEP:Pyr PTS (TRANS-RXN-167A)
   an [HPr protein]-Nπ-phospho-L-histidine [cytosol] + D-glucosamine [extracellular] → D-glucosamine 6-phosphate [cytosol] + an [HPr]-L-histidine [cytosol]
   Genes: (bin_038_contig24_93023_93529_-) or (bin_038_contig24_93598_93984_-) or (bin_038_contig41_150257_150739_-)

895. RXN-15160
   an [HPr protein]-Nπ-phospho-L-histidine [cytosol] + α-D-cellobiose [extracellular] → α-D-cellobiose 6'-phosphate [cytosol] + an [HPr]-L-histidine [cytosol]
   Genes: (bin_038_contig24_84131_84364_+) or (bin_038_contig41_265377_265724_-) or (bin_038_contig41_265825_266142_-)

896. RXN-15086
   an [HPr protein]-Nπ-phospho-L-histidine [cytosol] + D-cellobiose [extracellular] → D-cellobiose 6'-phosphate [cytosol] + an [HPr]-L-histidine [cytosol]
   Genes: (bin_038_contig24_84131_84364_+) or (bin_038_contig41_265377_265724_-) or (bin_038_contig41_265825_266142_-)

897. RXN-15161
   an [HPr protein]-Nπ-phospho-L-histidine [cytosol] + β-D-cellobiose [extracellular] → β-D-cellobiose 6'-phosphate [cytosol] + an [HPr]-L-histidine [cytosol]
   Genes: (bin_038_contig24_84131_84364_+) or (bin_038_contig41_265377_265724_-) or (bin_038_contig41_265825_266142_-)

898. RXN-15181
   an [HPr protein]-Nπ-phospho-L-histidine [cytosol] + α-chitobiose [extracellular] → α-chitobiose 6'-phosphate [cytosol] + an [HPr]-L-histidine [cytosol]
   Genes: (bin_038_contig24_84131_84364_+) or (bin_038_contig41_265377_265724_-) or (bin_038_contig41_265825_266142_-)

899. RXN-15096
   an [HPr protein]-Nπ-phospho-L-histidine [cytosol] + chitobiose [extracellular] → chitobiose 6'-phosphate [cytosol] + an [HPr]-L-histidine [cytosol]
   Genes: (bin_038_contig24_84131_84364_+) or (bin_038_contig41_265377_265724_-) or (bin_038_contig41_265825_266142_-)

900. transport of chitobiose (TRANS-RXN-155B)
   an [HPr protein]-Nπ-phospho-L-histidine [cytosol] + N,N'-diacetylchitobiose [extracellular] → N,N'-diacetylchitobiose 6'-phosphate [cytosol] + an [HPr]-L-histidine [cytosol]
   Genes: (bin_038_contig24_84131_84364_+) or (bin_038_contig41_265377_265724_-) or (bin_038_contig41_265825_266142_-)

901. RXN-17354
   phosphoenolpyruvate + a [PTS enzyme I]-L-histidine → pyruvate + a [PTS enzyme I]-Nπ-phospho-L-histidine  (cytosol)

902. glucan endo-1,3-beta-D-glucosidase (3.2.1.39-RXN)
   a 1,3-β-D-glucan + H2O → a 1,3-β-D-glucan + D-glucopyranose  (cytosol)
   Genes: (bin_038_contig6_1424337_1425281_-) or (bin_038_contig6_1424006_1424299_-)

903. 3.2.1.58-RXN
   a 1,3-β-D-glucan + H2O → a 1,3-β-D-glucan + α-D-glucopyranose  (cytosol)
   Genes: (bin_038_contig6_1965092_1965460_-) or (bin_038_contig6_1424337_1425281_-) or (bin_038_contig6_1965444_1967834_-) or (bin_038_contig6_1424006_1424299_-)

904. NADP+:ferredoxin oxidoreductase (1.18.1.2-RXN)
   NADP+ + H+ + 2 a reduced ferredoxin [iron-sulfur] cluster ⇌ 2 an oxidized ferredoxin [iron-sulfur] cluster + NADPH  (extracellular)
   Genes: bin_038_contig41_97901_98830_-

905. RXN-15468
   an oxidized ferredoxin [iron-sulfur] cluster [extracellular] + e- [cytosol] → a reduced ferredoxin [iron-sulfur] cluster [extracellular]

906. RXN0-6483
   a tRNA precursor with a 5' extension and a short 3' extension ⇌ a tRNA precursor with a 5' extension + a ribonucleoside 5'-monophosphate  (cytosol)
   Genes: (bin_038_contig11_126159_126359_+) or (bin_038_contig11_126982_127281_+) or (bin_038_contig11_126340_126687_+) or (bin_038_contig11_126711_126929_+)

907. RXN0-6485
   a polycistronic tRNA precursor + H2O → a tRNA precursor with a 5' extension and a short 3' extension + a polycistronic tRNA precursor  (cytosol)
   Genes: (bin_038_contig2_188108_189340_-) or (bin_038_contig2_189517_191565_-)

908. splicing endonuclease (3.1.27.9-RXN)
   a polycistronic tRNA precursor ⇌ a 5'-half-tRNA molecule with a 2',3'-cyclic phosphate end + a 3'-half-tRNA molecule with a 5'-OH end + a tRNA intron with a 2',3'-cyclic phosphate and a 5'-hydroxyl terminus  (cytosol)
   Genes: (bin_038_contig16_309224_309895_+) or (bin_038_contig16_307128_309194_+) or (bin_038_contig16_310483_310944_+) or (bin_038_contig16_309914_310297_+)

909. RXN0-6478
   a polycistronic tRNA precursor + H2O → a tRNA precursor with a 5' extension and a long 3' trailer + a polycistronic tRNA precursor  (cytosol)
   Genes: (bin_038_contig2_188108_189340_-) or (bin_038_contig2_189517_191565_-)

910. 5'-exoribonuclease (misleading) (RXN0-4222)
   a tRNA precursor with a 5' extension and a long 3' trailer + H2O → a tRNA precursor with a 5' extension + a ribonucleoside 5'-monophosphate  (cytosol)

911. RXN-15509
   a [protein]-L-histidine + 2,3-diphospho-D-glycerate ⇌ a [protein]-Nπ-phospho-L-histidine + 2/3-phospho-D-glycerate  (cytosol)

912. RXN-15512
   a [protein]-Nπ-phospho-L-histidine + 2/3-phospho-D-glycerate ⇌ a [protein]-L-histidine + 2,3-diphospho-D-glycerate  (cytosol)

913. RXN-15510
   a [protein]-Nπ-phospho-L-histidine + 2-phospho-D-glycerate ⇌ a [protein]-L-histidine + 2,3-diphospho-D-glycerate  (cytosol)

914. RXN-15511
   a [protein]-L-histidine + 2,3-diphospho-D-glycerate ⇌ a [protein]-Nπ-phospho-L-histidine + 3-phospho-D-glycerate  (cytosol)

915. 2.7.13.3-RXN
   a [protein]-L-histidine + ATP → a [protein]-N-phospho-L-histidine + ADP + H+  (cytosol)
   Genes: (bin_038_contig2_313633_314901_+) or (bin_038_contig45_72700_73020_-) or (bin_038_contig44_184740_185243_-) or (bin_038_contig45_72215_72694_-) or (bin_038_contig25_15206_16993_+) or (bin_038_contig2_312914_313612_+) or (bin_038_contig2_226776_228236_-) or (bin_038_contig2_277312_279003_-) or (bin_038_contig44_184166_184687_-) or (bin_038_contig25_52146_53024_-)

916. protein serine/threonine/tyrosine kinase (2.7.10.1-RXN)
   ATP + a [protein]-L-tyrosine → ADP + a [protein]-L-tyrosine phosphate + H+  (cytosol)
   Genes: (bin_038_contig6_1500980_1501339_-) or (bin_038_contig6_1502324_1503304_-) or (bin_038_contig6_1334995_1335579_-) or (bin_038_contig6_1501554_1502030_-) or (bin_038_contig6_1334320_1334991_-)

917. PPT-phosphatase (PROTEIN-TYROSINE-PHOSPHATASE-RXN)
   a [protein]-L-tyrosine phosphate + H2O → phosphate + a [protein]-L-tyrosine  (cytosol)
   Genes: (bin_038_contig6_311693_311938_+) or (bin_038_contig16_247723_248796_+) or (bin_038_contig6_2295826_2296653_+) or (bin_038_contig6_1727035_1727994_+) or (bin_038_contig6_311974_313470_+) or (bin_038_contig6_1725472_1727007_+) or (bin_038_contig41_226962_227753_-)

918. RXN-16454
   a [protein]-L-tyrosine + 2 dioxygen → topaquinone + hydrogen peroxide + H+  (cytosol)

919. RXN-17925
   ATP + an [RNA ligase]-L-lysine → a [DNA ligase]-N6-(5'-adenylyl)-L-lysine + diphosphate + H+  (cytosol)

920. RXN-17926
   a [DNA ligase]-N6-(5'-adenylyl)-L-lysine + a 5'-phospho-ribonucleoside-[RNA] + 2 H+ → a 5'-(5'-diphosphoadenosine)-(ribonucleoside)-[RNA] + an [RNA ligase]-L-lysine  (cytosol)

921. RXN-17927
   an [RNA]-3'-hydroxyl + a 5'-(5'-diphosphoadenosine)-(ribonucleoside)-[RNA] → a ribonucleic acid + AMP + H+  (cytosol)

922. PME-1 (RXN-12322)
   a [phosphatase 2A protein] C-terminal L-leucine methyl ester + H2O → a [phosphatase 2A protein] C-terminal L-leucine + methanol + H+  (cytosol)
   Genes: bin_038_contig6_65921_66742_-

923. LCMT1 (RXN-12317)
   S-adenosyl-L-methionine + a [phosphatase 2A protein] C-terminal L-leucine → S-adenosyl-L-homocysteine + a [phosphatase 2A protein] C-terminal L-leucine methyl ester  (cytosol)
   Genes: bin_038_contig6_501801_502862_+

924. RXN-16997
   a phosphorylated phosphoglucomutase + α-D-glucopyranose 1-phosphate ⇌ α-D-glucose 1,6-bisphosphate + a phosphoglucomutase  (cytosol)

925. RXN-16998
   α-D-glucose 1,6-bisphosphate + a phosphoglucomutase ⇌ D-glucopyranose 6-phosphate + a phosphorylated phosphoglucomutase  (cytosol)

926. plus-end-directed microtubule motor (3.6.4.4-RXN)
   a kinesin-microtubules complex + ATP + H2O → a kinesin-microtubules complex + ADP + phosphate + H+  (cytosol)
   Genes: (bin_038_contig6_2203887_2205740_+) or (bin_038_contig6_2202200_2203912_+)

927. microfilament motor (3.6.4.1-RXN)
   a myosin-actin complex + ATP + H2O → a myosin-actin complex + ADP + phosphate + H+  (cytosol)
   Genes: (bin_038_contig6_1037118_1037516_+) or (bin_038_contig6_1033686_1037114_+)

928. D-Mannitol:NAD+ 2-oxidoreductase (RXN-18082)
   chitin + H2O → chitin + N-Acetyl-D-glucosamine  (cytosol)
   Genes: (bin_038_contig2_211684_212727_+) or (bin_038_contig6_86209_87843_+)

929. D-Allose ABC transport (ABC-42-RXN)
   D-allose + ATP + H2O → D-allose + ADP + phosphate + H+  (cytosol)
   Genes: (bin_038_contig2_248507_250021_+) or (bin_038_contig2_328962_329381_+) or (bin_038_contig2_327636_328946_+)

930. D-galactofuranose ABC transporter (TRANS-RXN-333)
   D-Galf + ATP + H2O → D-Galf + ADP + phosphate + H+  (cytosol)
   Genes: (bin_038_contig2_248507_250021_+) or (bin_038_contig2_328962_329381_+) or (bin_038_contig2_327636_328946_+)